Phenylalanine, tyrosine and tryptophan biosynthesis in an organism or community that the file does not name
Subsystem of bin22.mdl (vicru93/Community-scale-metabolic-modelling-in-AD), a genome-scale metabolic model of an organism or community that the file does not name. It holds 13 reactions and 20 genes.
The model file names no subsystems; reactions are grouped by the subsystem or pathway that their identifiers have in BiGG, VMH, KEGG or MetaCyc, so a group may be only a fragment of its pathway.

reaction | equation | compartment | EC | gene rule | PMID
rxn00526_c0: L-arogenate:NADP+ oxidoreductase | NADP + Pretyrosine -> NADPH + CO2 + L-Tyrosine | cytosol | 1.3.1.78, 1.3.1.79 | bin22.fa_assembly.RAST.CDS.480 and bin22.fa_assembly.RAST.CDS.654_mRNA and bin22.fa_assembly.RAST.CDS.480_mRNA and bin22.fa_assembly.RAST.CDS.654 | -
rxn01740_c0: Shikimate:NADP+ 3-oxidoreductase | NADP + Shikimate <-> NADPH + H+ + 3-Dehydroshikimate | cytosol | 1.1.1.282, 1.1.1.25 | bin22.fa_assembly.RAST.CDS.1305_mRNA and bin22.fa_assembly.RAST.CDS.1305 | -
rxn00791_c0: N-(5-Phospho-D-ribosyl)anthranilate:pyrophosphate phosphoribosyl-transferase | Anthranilate + PRPP -> PPi + H+ + N-5-phosphoribosyl-anthranilate | cytosol | 2.4.2.18 | bin22.fa_assembly.RAST.CDS.702_mRNA and bin22.fa_assembly.RAST.CDS.702 | -
rxn02476_c0: Phosphoenolpyruvate:3-phosphoshikimate 5-O-(1-carboxyvinyl)-transferase | Phosphoenolpyruvate + 3-phosphoshikimate <-> Phosphate + 5-O--1-Carboxyvinyl-3-phosphoshikimate | cytosol | 2.5.1.19 | bin22.fa_assembly.RAST.CDS.482 and bin22.fa_assembly.RAST.CDS.482_mRNA | -
rxn01255_c0: 5-O-(1-Carboxyvinyl)-3-phosphoshikimate phosphate-lyase (chorismate-forming) | 5-O--1-Carboxyvinyl-3-phosphoshikimate -> Phosphate + Chorismate | cytosol | 4.2.3.5 | bin22.fa_assembly.RAST.CDS.1850_mRNA and bin22.fa_assembly.RAST.CDS.1850 | -
rxn01256_c0: Chorismate pyruvatemutase | Chorismate -> Prephenate | cytosol | 5.4.99.5 | - | -
rxn01268_c0: Prephenate:NAD+ oxidoreductase(decarboxylating) | NAD + Prephenate -> NADH + CO2 + p-hydroxyphenylpyruvate | cytosol | 1.3.1.12 | bin22.fa_assembly.RAST.CDS.482 and bin22.fa_assembly.RAST.CDS.482_mRNA | -
rxn01000_c0: prephenate hydro-lyase (decarboxylating; phenylpyruvate-forming) | H+ + Prephenate -> H2O + CO2 + Phenylpyruvate | cytosol | 4.2.1.91, 4.2.1.51 | - | -
rxn01332_c0: Phosphoenolpyruvate:D-erythrose-4-phosphate C-(1-carboxyvinyl)transferase (phosphate hydrolysing, 2-carboxy-2-oxoethyl-forming) | H2O + Phosphoenolpyruvate + D-Erythrose4-phosphate -> Phosphate + DAHP | cytosol | 2.5.1.54, 4.1.2.15 | bin22.fa_assembly.RAST.CDS.655 and bin22.fa_assembly.RAST.CDS.655_mRNA | -
rxn02212_c0: 2-Dehydro-3-deoxy-D-arabino-heptonate 7-phosphate phosphate-lyase (cyclyzing) | DAHP -> Phosphate + 5-Dehydroquinate | cytosol | 4.2.3.4 | bin22.fa_assembly.RAST.CDS.481_mRNA and bin22.fa_assembly.RAST.CDS.481 | -
rxn02213_c0: 3-Dehydroquinate hydro-lyase | 5-Dehydroquinate -> H2O + 3-Dehydroshikimate | cytosol | 4.2.1.10 | bin22.fa_assembly.RAST.CDS.1304_mRNA and bin22.fa_assembly.RAST.CDS.1304 | -
rxn02507_c0: 1-(2-Carboxyphenylamino)-1-deoxy-D-ribulose-5-phosphate carboxy-lyase(cyclizing) | H+ + 1-(2-carboxyphenylamino)-1-deoxyribulose 5-phosphate -> H2O + CO2 + Indoleglycerol phosphate | cytosol | 4.1.1.48 | bin22.fa_assembly.RAST.CDS.701 and bin22.fa_assembly.RAST.CDS.701_mRNA | -
rxn00525_c0: L-arogenate:NAD+ oxidoreductase | NAD + Pretyrosine -> NADH + CO2 + L-Tyrosine | cytosol | 1.3.1.43, 1.3.1.79 | bin22.fa_assembly.RAST.CDS.480 and bin22.fa_assembly.RAST.CDS.654_mRNA and bin22.fa_assembly.RAST.CDS.480_mRNA and bin22.fa_assembly.RAST.CDS.654 | -

Genes: bin22.fa_assembly.RAST.CDS.480, bin22.fa_assembly.RAST.CDS.654_mRNA, bin22.fa_assembly.RAST.CDS.480_mRNA, bin22.fa_assembly.RAST.CDS.654, bin22.fa_assembly.RAST.CDS.482, bin22.fa_assembly.RAST.CDS.482_mRNA, bin22.fa_assembly.RAST.CDS.481_mRNA, bin22.fa_assembly.RAST.CDS.481, bin22.fa_assembly.RAST.CDS.1305_mRNA, bin22.fa_assembly.RAST.CDS.1305, bin22.fa_assembly.RAST.CDS.1850_mRNA, bin22.fa_assembly.RAST.CDS.1850, bin22.fa_assembly.RAST.CDS.702_mRNA, bin22.fa_assembly.RAST.CDS.702, bin22.fa_assembly.RAST.CDS.1304_mRNA, bin22.fa_assembly.RAST.CDS.1304, bin22.fa_assembly.RAST.CDS.655, bin22.fa_assembly.RAST.CDS.655_mRNA, bin22.fa_assembly.RAST.CDS.701, bin22.fa_assembly.RAST.CDS.701_mRNA